EMBL GEMs Eubacterium cellulosolvens 6: Membrane Lipid Metabolism
Organism: Eubacterium cellulosolvens 6
47 reactions and 10 genes.
The model file names no subsystems; reactions are grouped by the subsystem or pathway that their identifiers have in BiGG, VMH, KEGG or MetaCyc, so a group may be only a fragment of its pathway.

- Butanoyl-CoA + FAD ⇌ Crotonoyl-CoA + FADH2 in the cytosol. Acyl-CoA dehydrogenase (butanoyl-CoA) (EC 1.3.99.3), encoded by WP_004602418.1.
- (S)-3-Hydroxybutanoyl-CoA ⇌ Crotonoyl-CoA + H2O in the cytosol. 3-hydroxyacyl-CoA dehydratase (3-hydroxybutanoyl-CoA) (EC 4.2.1.55), encoded by WP_004602420.1.
- FAD + Hexanoyl-CoA (n-C6:0CoA) ⇌ FADH2 + Trans-Hex-2-enoyl-CoA in the cytosol. Acyl-CoA dehydrogenase (hexanoyl-CoA) (EC 1.3.99.3), encoded by WP_004602418.1.
- (S)-3-Hydroxyhexanoyl-CoA ⇌ H2O + Trans-Hex-2-enoyl-CoA in the cytosol. 3-hydroxyacyl-CoA dehydratase (3-hydroxyhexanoyl-CoA) (EC 4.2.1.74), encoded by WP_004602420.1.
- FAD + Octanoyl-CoA (n-C8:0CoA) ⇌ FADH2 + Trans-Oct-2-enoyl-CoA in the cytosol. Acyl-CoA dehydrogenase (octanoyl-CoA) (EC 1.3.99.3), encoded by WP_004602418.1.
- (S)-3-Hydroxyoctanoyl-CoA ⇌ H2O + Trans-Oct-2-enoyl-CoA in the cytosol. 3-hydroxyacyl-CoA dehydratase (3-hydroxyoctanoyl-CoA) (EC 4.2.1.74), encoded by WP_004602420.1.
- Decanoyl-CoA (n-C10:0CoA) + FAD ⇌ Trans-Dec-2-enoyl-CoA + FADH2 in the cytosol. Acyl-CoA dehydrogenase (decanoyl-CoA) (EC 1.3.99.3), encoded by WP_004602418.1.
- (S)-3-Hydroxydecanoyl-CoA ⇌ Trans-Dec-2-enoyl-CoA + H2O in the cytosol. 3-hydroxyacyl-CoA dehydratase (3-hydroxydecanoyl-CoA) (EC 4.2.1.74), encoded by WP_004602420.1.
- Dodecanoyl-CoA (n-C12:0CoA) + FAD → Trans-Dodec-2-enoyl-CoA + FADH2 in the cytosol. Acyl-CoA dehydrogenase (dodecanoyl-CoA) (EC 1.3.99.3), encoded by WP_004602418.1.
- (S)-3-Hydroxydodecanoyl-CoA ⇌ Trans-Dodec-2-enoyl-CoA + H2O in the cytosol. 3-hydroxyacyl-CoA dehydratase (3-hydroxydodecanoyl-CoA) (EC 4.2.1.74), encoded by WP_004602420.1.
- FAD + Tetradecanoyl-CoA (n-C14:0CoA) ⇌ FADH2 + Trans-Tetradec-2-enoyl-CoA in the cytosol. Acyl-CoA dehydrogenase (tetradecanoyl-CoA) (EC 1.3.99.3), encoded by WP_004602418.1.
- Tetradecenoyl-CoA (n-C14:1CoA) ⇌ Trans-Tetradec-2-enoyl-CoA in the cytosol. 3-cis-2-trans-enoyl-CoA isomerase (EC 5.3.3.8), encoded by WP_004602420.1 or WP_004602629.1.
- (S)-3-Hydroxytetradecanoyl-CoA ⇌ H2O + Trans-Tetradec-2-enoyl-CoA in the cytosol. 3-hydroxyacyl-CoA dehydratase (3-hydroxytetradecanoyl-CoA) (EC 4.2.1.74), encoded by WP_004602420.1.
- FAD + Stearoyl-CoA (n-C18:0CoA) ⇌ FADH2 + Trans-Octadec-2-enoyl-CoA in the cytosol. Acyl-CoA dehydrogenase (octadecanoyl-CoA), encoded by WP_004602418.1.
- Octadecenoyl-CoA (n-C18:1CoA) ⇌ Trans-Octadec-2-enoyl-CoA in the cytosol. 3-cis-2-trans-enoyl-CoA isomerase (EC 5.3.3.8), encoded by WP_004602420.1 or WP_004602629.1.
- (S)-3-Hydroxyoctadecanoyl-CoA ⇌ H2O + Trans-Octadec-2-enoyl-CoA in the cytosol. 3-hydroxyacyl-CoA dehydratase (3-hydroxyoctadecanoyl-CoA) (EC 4.2.1.134), encoded by WP_004602420.1.
- Hexadecenoyl-CoA (n-C16:1CoA) ⇌ Trans-Hexadec-2-enoyl-CoA in the cytosol. 3-cis-2-trans-enoyl-CoA isomerase (EC 5.3.3.8), encoded by WP_004602420.1 or WP_004602629.1.
- FAD + Palmitoyl-CoA (n-C16:0CoA) ⇌ FADH2 + Trans-Hexadec-2-enoyl-CoA in the cytosol. Acyl-CoA dehydrogenase (hexadecanoyl-CoA) (EC 1.3.99.3), encoded by WP_004602418.1.
- (S)-3-Hydroxyhexadecanoyl-CoA ⇌ H2O + Trans-Hexadec-2-enoyl-CoA in the cytosol. 3-hydroxyacyl-CoA dehydratase (3-hydroxyhexadecanoyl-CoA) (EC 4.2.1.74), encoded by WP_004602420.1.
- 2 Acetyl-CoA ⇌ Acetoacetyl-CoA + CoA in the cytosol. Acetyl-CoA C-acetyltransferase (EC 2.3.1.9), encoded by WP_004602421.1.
- Acetoacetyl-CoA + H+ + NADH ⇌ (S)-3-Hydroxybutanoyl-CoA + NAD+ in the cytosol. 3-hydroxyacyl-CoA dehydrogenase (acetoacetyl-CoA) (EC 1.1.1.35), encoded by WP_004602419.1.
- (S)-3-Hydroxybutanoyl-CoA + NAD+ → Acetoacetyl-CoA + H+ + NADH in the cytosol. 3-hydroxyacyl-CoA dehydrogenase (acetoacetyl-CoA) (EC 1.1.1.35), encoded by WP_004602629.1.
- Acetyl-CoA + Butanoyl-CoA ⇌ 3-Oxohexanoyl-CoA + CoA in the cytosol. Acetyl-CoA C-acyltransferase (butanoyl-CoA) (r) (EC 2.3.1.9), encoded by WP_004602421.1.
- 3-Oxohexanoyl-CoA + H+ + NADH ⇌ (S)-3-Hydroxyhexanoyl-CoA + NAD+ in the cytosol. 3-hydroxyacyl-CoA dehydrogenase (3-oxohexanoyl-CoA) (EC 1.1.1.35), encoded by WP_004602419.1.
- (S)-3-Hydroxyhexanoyl-CoA + NAD+ → 3-Oxohexanoyl-CoA + H+ + NADH in the cytosol. 3-hydroxyacyl-CoA dehydrogenase (3-oxohexanoyl-CoA) (EC 1.1.1.35), encoded by WP_004602629.1.
- Acetyl-CoA + Hexanoyl-CoA (n-C6:0CoA) ⇌ 3-Oxooctanoyl-CoA + CoA in the cytosol. Acetyl-CoA C-acyltransferase (hexanoyl-CoA) (r) (EC 2.3.1.9), no gene assigned.
- 3-Oxooctanoyl-CoA + H+ + NADH ⇌ (S)-3-Hydroxyoctanoyl-CoA + NAD+ in the cytosol. 3-hydroxyacyl-CoA dehydrogenase (3-oxooctanoyl-CoA) (EC 1.1.1.35), encoded by WP_004602419.1.
- (S)-3-Hydroxyoctanoyl-CoA + NAD+ → 3-Oxooctanoyl-CoA + H+ + NADH in the cytosol. 3-hydroxyacyl-CoA dehydrogenase (3-oxooctanoyl-CoA) (EC 1.1.1.35), encoded by WP_004602629.1.
- Acetyl-CoA + Dodecanoyl-CoA (n-C12:0CoA) ⇌ 3-Oxotetradecanoyl-CoA + CoA in the cytosol. Acetyl-CoA C-acyltransferase (dodecanoyl-CoA) (r) (EC 2.3.1.9), no gene assigned.
- 3-Oxotetradecanoyl-CoA + H+ + NADH ⇌ (S)-3-Hydroxytetradecanoyl-CoA + NAD+ in the cytosol. 3-hydroxyacyl-CoA dehydrogenase (3-oxotetradecanoyl-CoA) (EC 1.1.1.35), encoded by WP_004602419.1.
- (S)-3-Hydroxytetradecanoyl-CoA + NAD+ → 3-Oxotetradecanoyl-CoA + H+ + NADH in the cytosol. 3-hydroxyacyl-CoA dehydrogenase (3-oxotetradecanoyl-CoA) (EC 1.1.1.35), encoded by WP_004602629.1.
- Acetyl-CoA + Tetradecanoyl-CoA (n-C14:0CoA) ⇌ 3-Oxohexadecanoyl-CoA + CoA in the cytosol. Acetyl-CoA C-acyltransferase (tetradecanoyl-CoA) (r) (EC 2.3.1.9), no gene assigned.
- 3-Oxohexadecanoyl-CoA + H+ + NADH ⇌ (S)-3-Hydroxyhexadecanoyl-CoA + NAD+ in the cytosol. 3-hydroxyacyl-CoA dehydrogenase (3-oxohexadecanoyl-CoA) (EC 1.1.1.35), encoded by WP_004602419.1.
- (S)-3-Hydroxyhexadecanoyl-CoA + NAD+ → 3-Oxohexadecanoyl-CoA + H+ + NADH in the cytosol. 3-hydroxyacyl-CoA dehydrogenase (3-oxohexadecanoyl-CoA) (EC 1.1.1.35), encoded by WP_004602629.1.
- 3-Oxooctadecanoyl-CoA + CoA ⇌ Acetyl-CoA + Palmitoyl-CoA (n-C16:0CoA) in the cytosol. Acetyl-CoA acyltransferase (hexadecanoyl-CoA), (r), no gene assigned.
- Acetyl-CoA + ATP + Bicarbonate → ADP + H+ + Malonyl-CoA + Phosphate in the cytosol. Acetyl-CoA carboxylase (EC 6.4.1.2), no gene assigned.
- Acyl carrier protein + Malonyl-CoA ⇌ CoA + Malonyl-[acyl-carrier protein] in the cytosol. Malonyl-CoA-ACP transacylase (EC 2.3.1.86), encoded by WP_004602136.1 and WP_004603289.1.
- Acetyl-ACP + H+ + Malonyl-[acyl-carrier protein] → Acyl carrier protein + Acetoacetyl-ACP + CO2 in the cytosol. Beta-ketoacyl-ACP synthase (EC 2.3.1.86), encoded by WP_004603287.1 or WP_004603292.1.
- Acyl carrier protein + Acetyl-CoA ⇌ Acetyl-ACP + CoA in the cytosol. Acetyl-CoA ACP transacylase (EC 2.3.1.86), encoded by WP_004603287.1 or WP_004603292.1 or (WP_004602136.1 and WP_004603292.1) or (WP_004603292.1 and WP_004604297.1).
- Acetyl-CoA + H+ + Malonyl-[acyl-carrier protein] → Acetoacetyl-ACP + CO2 + CoA in the cytosol. Beta-ketoacyl-ACP synthase (2) (EC 2.3.1.180), encoded by WP_004603287.1 or WP_004603292.1.
- H+ + Malonyl-[acyl-carrier protein] → Acetyl-ACP + CO2 in the cytosol. Malonyl-ACP decarboxylase (EC 4.1.1.87), encoded by WP_004603287.1 or WP_004603292.1.
- 3-Oxodecanoyl-CoA + H+ + NADH ⇌ (S)-3-Hydroxydecanoyl-CoA + NAD+ in the cytosol. 3-hydroxyacyl-CoA dehydrogenase (3-oxodecanoyl-CoA) (EC 1.1.1.35), encoded by WP_004602419.1.
- (S)-3-Hydroxydecanoyl-CoA + NAD+ → 3-Oxodecanoyl-CoA + H+ + NADH in the cytosol. 3-hydroxyacyl-CoA dehydrogenase (3-oxodecanoyl-CoA) (EC 1.1.1.35), encoded by WP_004602629.1.
- 3-Oxododecanoyl-CoA + H+ + NADH ⇌ (S)-3-Hydroxydodecanoyl-CoA + NAD+ in the cytosol. 3-hydroxyacyl-CoA dehydrogenase (3-oxododecanoyl-CoA) (EC 1.1.1.35), encoded by WP_004602419.1.
- (S)-3-Hydroxydodecanoyl-CoA + NAD+ → 3-Oxododecanoyl-CoA + H+ + NADH in the cytosol. 3-hydroxyacyl-CoA dehydrogenase (3-oxododecanoyl-CoA) (EC 1.1.1.35), encoded by WP_004602629.1.
- 3-Oxooctadecanoyl-CoA + H+ + NADH ⇌ (S)-3-Hydroxyoctadecanoyl-CoA + NAD+ in the cytosol. 3-hydroxyacyl-CoA dehydrogenase (3-oxooctadecanoyl-CoA), peroxisomal (EC 1.1.1.35), encoded by WP_004602419.1.
- (S)-3-Hydroxyoctadecanoyl-CoA + NAD+ → 3-Oxooctadecanoyl-CoA + H+ + NADH in the cytosol. 3-hydroxyacyl-CoA dehydrogenase (3-oxooctadecanoyl-CoA) (EC 1.1.1.35), encoded by WP_004602629.1.

Genes: WP_004602421.1, WP_004602418.1, WP_004603287.1, WP_004603292.1, WP_004602136.1, WP_004604297.1, WP_004602420.1, WP_004602629.1, WP_004602419.1, WP_004603289.1